A KEGG organism pathway
Organism: Seohaeicola saemankumensis ac14
Derived from the reference map by orthology, which does not show that the pathway is active here.
Only part of this genome's gene assignments is listed here.

[Reactions]
- Hydrogenobyrinate a,c diamide => Cob(II)yrinate a,c diamide. Hydrogenobyrinate a,c diamide + Cobalt ion + ATP + H2O <=> Cob(II)yrinate a,c diamide + Orthophosphate + ADP + H+ (R05227, EC 6.6.1.2). Catalysed by cobaltochelatase CobT: cobT (ABWH93_03175).
- L-Glutamate => L-Glutamyl-tRNA(Glu). tRNA(Glu) + L-Glutamate + ATP <=> L-Glutamyl-tRNA(Glu) + Diphosphate + AMP (R05578, EC 6.1.1.17). Catalysed by glutamyl-tRNA synthetase: gltX (ABWH93_07610), gltX (ABWH93_20500).
- Uroporphyrinogen III => Coproporphyrinogen III. Uroporphyrinogen III <=> Coproporphyrinogen III + 4 CO2 (R03197, EC 4.1.1.37). Catalysed by uroporphyrinogen decarboxylase: hemE (ABWH93_13875).
- Coproporphyrinogen III => Protoporphyrinogen IX. Coproporphyrinogen III + Oxygen <=> Protoporphyrinogen IX + 2 CO2 + 2 H2O (R03220, EC 1.3.3.3). Catalysed by coproporphyrinogen III oxidase: hemF (ABWH93_13870).
- Malonyl-[acp] methyl ester => 3-Ketoglutaryl-[acp] methyl ester. Malonyl-[acp] methyl ester + Malonyl-[acyl-carrier protein] <=> 3-Ketoglutaryl-[acp] methyl ester + CO2 + Acyl-carrier protein (R10115, EC 2.3.1.179, 2.3.1.41). Catalysed by 3-oxoacyl-[acyl-carrier-protein] synthase I: fabB (ABWH93_15025); 3-oxoacyl-[acyl-carrier-protein] synthase II: fabF (ABWH93_20075).
- Glutaryl-[acp] methyl ester => 3-Ketopimeloyl-[acp] methyl ester. Glutaryl-[acp] methyl ester + Malonyl-[acyl-carrier protein] <=> 3-Ketopimeloyl-[acp] methyl ester + CO2 + Acyl-carrier protein (R10119, EC 2.3.1.179, 2.3.1.41). Catalysed by 3-oxoacyl-[acyl-carrier-protein] synthase I: fabB; 3-oxoacyl-[acyl-carrier-protein] synthase II: fabF.
- GTP => 2,5-Diamino-6-(5-phospho-D-ribosylamino)pyrimidin-4(3H)-one. GTP + 4 H2O <=> Formate + 2,5-Diamino-6-(5-phospho-D-ribosylamino)pyrimidin-4(3H)-one + 2 Orthophosphate (R00425, EC 3.5.4.25). Catalysed by 3,4-dihydroxy 2-butanone 4-phosphate synthase / GTP cyclohydrolase II: ribB (ABWH93_03695).
- D-Ribulose 5-phosphate => L-3,4-Dihydroxybutan-2-one 4-phosphate. D-Ribulose 5-phosphate <=> L-3,4-Dihydroxybutan-2-one 4-phosphate + Formate (R07281, EC 4.1.99.12). Catalysed by 3,4-dihydroxy 2-butanone 4-phosphate synthase / GTP cyclohydrolase II: ribB.
- 2-Polyprenyl-6-hydroxyphenol => 2-Polyprenyl-6-methoxyphenol. 2-Polyprenyl-6-hydroxyphenol + S-Adenosyl-L-methionine <=> 2-Polyprenyl-6-methoxyphenol + S-Adenosyl-L-homocysteine (R08769, EC 2.1.1.222). Catalysed by 2-polyprenyl-6-hydroxyphenyl methylase / 3-demethylubiquinone-9 3-methyltransferase: ubiG (ABWH93_10970).
- 3-Demethylubiquinol => Ubiquinol. S-Adenosyl-L-methionine + 3-Demethylubiquinol <=> S-Adenosyl-L-homocysteine + Ubiquinol (R12657, EC 2.1.1.64). Catalysed by 2-polyprenyl-6-hydroxyphenyl methylase / 3-demethylubiquinone-9 3-methyltransferase: ubiG.
- Glycine => 5-Aminolevulinate. Succinyl-CoA + Glycine <=> 5-Aminolevulinate + CoA + CO2 (R00830, EC 2.3.1.37). Catalysed by 5-aminolevulinate synthase: hemA (ABWH93_02320), hemA (ABWH93_14300).
- O-Phospho-4-hydroxy-L-threonine => 2-Amino-3-oxo-4-phosphonooxybutyrate. O-Phospho-4-hydroxy-L-threonine + NAD+ <=> 2-Amino-3-oxo-4-phosphonooxybutyrate + NADH + H+ (R05681, EC 1.1.1.262). Catalysed by 4-hydroxythreonine-4-phosphate dehydrogenase: pdxA (ABWH93_20850).
- 2-Amino-3-oxo-4-phosphonooxybutyrate => 3-Amino-2-oxopropyl phosphate. 2-Amino-3-oxo-4-phosphonooxybutyrate <=> 3-Amino-2-oxopropyl phosphate + CO2 (R07406, EC 1.1.1.262). Catalysed by 4-hydroxythreonine-4-phosphate dehydrogenase: pdxA.
- Pantetheine 4'-phosphate => Dephospho-CoA. ATP + Pantetheine 4'-phosphate <=> Diphosphate + Dephospho-CoA (R03035, EC 2.7.7.3). Catalysed by pantetheine-phosphate adenylyltransferase: coaD (ABWH93_20370).
- L-Glutamine => Carbamoyl phosphate. 2 ATP + L-Glutamine + HCO3- + H2O <=> 2 ADP + Orthophosphate + L-Glutamate + Carbamoyl phosphate (R00575, EC 6.3.5.5). Catalysed by carbamoyl-phosphate synthase large subunit: carB (ABWH93_16375); carbamoyl-phosphate synthase small subunit: carA (ABWH93_19270).
- Orotidine 5'-phosphate => UMP. Orotidine 5'-phosphate <=> UMP + CO2 (R00965, EC 4.1.1.23). Catalysed by orotidine-5'-phosphate decarboxylase: pyrF (ABWH93_12070).
- GTP => (8S)-3',8-Cyclo-7,8-dihydroguanosine 5'-triphosphate. GTP + S-Adenosyl-L-methionine + Reduced acceptor <=> (8S)-3',8-Cyclo-7,8-dihydroguanosine 5'-triphosphate + 5'-Deoxyadenosine + L-Methionine + Acceptor (R09394, EC 4.1.99.22). Catalysed by GTP 3',8-cyclase: moaA (ABWH93_02975).
- (8S)-3',8-Cyclo-7,8-dihydroguanosine 5'-triphosphate => Precursor Z. (8S)-3',8-Cyclo-7,8-dihydroguanosine 5'-triphosphate + H2O <=> Precursor Z + Diphosphate (R11372, EC 4.6.1.17). Catalysed by cyclic pyranopterin monophosphate synthase: moaC (ABWH93_20520).
- Molybdopterin => Adenylated molybdopterin. ATP + Molybdopterin <=> Diphosphate + Adenylated molybdopterin (R09726, EC 2.7.7.75). Catalysed by molybdopterin adenylyltransferase: moaB (ABWH93_08225).
- N6-(1,2-Dicarboxyethyl)-AMP => AMP. N6-(1,2-Dicarboxyethyl)-AMP <=> Fumarate + AMP (R01083, EC 4.3.2.2). Catalysed by adenylosuccinate lyase: purB (ABWH93_19935).
- 5,10-Methylenetetrahydrofolate <=> 5,10-Methenyltetrahydrofolate. 5,10-Methylenetetrahydrofolate + NADP+ <=> 5,10-Methenyltetrahydrofolate + NADPH (R01220, EC 1.5.1.5). Catalysed by methylenetetrahydrofolate dehydrogenase (NADP+) / methenyltetrahydrofolate cyclohydrolase: folD (ABWH93_18690).
- 5,10-Methenyltetrahydrofolate <=> 10-Formyltetrahydrofolate. 5,10-Methenyltetrahydrofolate + H2O <=> 10-Formyltetrahydrofolate + H+ (R01655, EC 3.5.4.9). Catalysed by methylenetetrahydrofolate dehydrogenase (NADP+) / methenyltetrahydrofolate cyclohydrolase: folD.
- gamma-L-Glutamyl-L-cysteine => Glutathione. ATP + gamma-L-Glutamyl-L-cysteine + Glycine <=> ADP + Orthophosphate + Glutathione (R00497, EC 6.3.2.3). Catalysed by glutathione synthase: gshB (ABWH93_16110).
- Enzyme N6-(dihydrolipoyl)lysine <=> Enzyme N6-(lipoyl)lysine. Enzyme N6-(dihydrolipoyl)lysine + NAD+ <=> Enzyme N6-(lipoyl)lysine + NADH + H+ (R07618, EC 1.8.1.4). Catalysed by dihydrolipoyl dehydrogenase: lpdA (ABWH93_08025), lpdA (ABWH93_20300).
- L-Methionine => S-Adenosyl-L-methionine. Orthophosphate + Diphosphate + S-Adenosyl-L-methionine <=> ATP + L-Methionine + H2O (R00177, EC 2.5.1.6). Catalysed by S-adenosylmethionine synthetase: metK (ABWH93_15080).
- Nicotinate => Nicotinate D-ribonucleotide. Nicotinate D-ribonucleotide + Diphosphate + ADP + Orthophosphate <=> Nicotinate + 5-Phospho-alpha-D-ribose 1-diphosphate + ATP + H2O + H+ (R01724, EC 6.3.4.21). Catalysed by nicotinate phosphoribosyltransferase: pncB (ABWH93_09260).

Name of this pathway: Biosynthesis of cofactors - Seohaeicola saemankumensis ac14
KEGG pathway ssak01240
Class: Pathway map

[Modules complete in this genome]
- Adenine ribonucleotide biosynthesis, IMP => ADP,ATP (M00049)
